A KEGG organism pathway
Organism: Salmonella enterica subsp. enterica serovar Heidelberg B182 (Prokaryotes > Bacteria > Enterobacteria > Salmonella)
Projected from a reference pathway through KEGG orthologs, so not all of it need apply to this organism.

## Reactions
di-trans,poly-cis-Undecaprenyl diphosphate => di-trans,poly-cis-Undecaprenyl phosphate. di-trans,poly-cis-Undecaprenyl diphosphate + H2O <=> di-trans,poly-cis-Undecaprenyl phosphate + Orthophosphate (R05627, EC 3.6.1.27). Catalysed by undecaprenyl-diphosphatase: SU5_03701; undecaprenyl-diphosphatase: SU5_01534.
UDP-N-acetyl-D-glucosamine + di-trans,poly-cis-Undecaprenyl phosphate => N-Acetyl-alpha-D-glucosaminyl-diphospho-ditrans,octacis-undecaprenol. UDP-N-acetyl-D-glucosamine + di-trans,poly-cis-Undecaprenyl phosphate <=> N-Acetyl-alpha-D-glucosaminyl-diphospho-ditrans,octacis-undecaprenol + UMP (R12859, EC 2.7.8.33). Catalysed by UDP-GlcNAc:undecaprenyl-phosphate/decaprenyl-phosphate GlcNAc-1-phosphate transferase: SU5_034.

This pathway is Teichoic acid biosynthesis - Salmonella enterica subsp. enterica serovar Heidelberg B182.
KEGG pathway shb00552
Class: Metabolism > Glycan biosynthesis and metabolism
